One subsystem of KBase model GCF_000517565.1, a genome-scale metabolic model of Desulfurella acetivorans A63: 5 reactions and 4 genes.
The model file names no subsystems; reactions are grouped by the subsystem or pathway that their identifiers have in BiGG, VMH, KEGG or MetaCyc, so a group may be only a fragment of its pathway.

1. 1-Deoxy-D-xylulose-5-phosphate pyruvate-lyase (carboxylating), EC 2.2.1.7
   Pyruvate + H+ + Glyceraldehyde3-phosphate => CO2 + 1-deoxy-D-xylulose5-phosphate  (cytosol)
   Genes: DESACE_RS03105

2. ATP:4-methyl-5-(2-hydroxyethyl)-thiazole 2-phosphotransferase, EC 2.7.1.50
   ATP + 4-Methyl-5--2-hydroxyethyl-thiazole <=> ADP + H+ + 4-Methyl-5--2-phosphoethyl-thiazole  (cytosol)
   Genes: DESACE_RS03645

3. 2-methyl-4-amino-5-hydroxymethylpyrimidine-diphosphate:4-methyl-5-(2-phosphoethyl)-thiazole 2-methyl-4-aminopyridine-5-methenyltransferase, EC 2.5.1.3
   4-Methyl-5--2-phosphoethyl-thiazole + 4-Amino-2-methyl-5-diphosphomethylpyrimidine <=> PPi + Thiamine phosphate  (cytosol)
   Genes: DESACE_RS08155

4. ATP:thiamin-phosphate phosphotransferase, EC 2.7.4.16
   ATP + H+ + Thiamine phosphate <=> ADP + TPP  (cytosol)
   Genes: DESACE_RS03610

5. ATP:4-amino-2-methyl-5-phosphomethylpyrimidine phosphotransferase, EC 2.7.4.7
   ATP + H+ + 4-Amino-5-phosphomethyl-2-methylpyrimidine => ADP + 4-Amino-2-methyl-5-diphosphomethylpyrimidine  (cytosol)

Subsystem: Thiamine metabolism